Murein Biosynthesis in an organism or community that the file does not name
Subsystem of SRR9275346.asm1 (Gibbons-Lab/2021_microbiome_course_data), a genome-scale metabolic model of an organism or community that the file does not name. It holds 4 reactions and 5 genes.
The model file names no subsystems; reactions are grouped by the subsystem or pathway that their identifiers have in BiGG, VMH, KEGG or MetaCyc, so a group may be only a fragment of its pathway.

reaction | equation | compartment | EC | gene rule | PMID
ACNPLYS: N-Acetylneuraminate pyruvate-lyase | N-Acetyl-D-mannosamine + H2O + Phosphoenolpyruvate <=> N-Acetylneuraminate + Phosphate | cytosol | 2.5.1.56 | - | -
MPTG: Murein polymerizing transglycosylase | 2 Undecaprenyl-diphospho-N-acetylmuramoyl-(N-acetylglucosamine)-L-ala-D-glu-meso-2,6-diaminopimeloyl-D-ala-D-ala [cytosol] => 2 H+ [cytosol] + Two linked disacharide pentapeptide murein units (uncrosslinked, middle of chain) [periplasm] + 2 Undecaprenyl diphosphate [cytosol] | several | - | k141_246_39 or k141_711_421 or k141_711_426 or k141_848_183 or (k141_246_39 and k141_711_421) or (k141_711_421 and k141_848_183) | -
MCTP1App: Murein crosslinking transpeptidase 1A:(A2pm->D-ala) (periplasm) | Two linked disacharide pentapeptide murein units (uncrosslinked, middle of chain) => D-Alanine + Two disacharide linked murein units, pentapeptide crosslinked tetrapeptide (A2pm->D-ala) (middle of chain) | periplasm | - | k141_246_39 or k141_711_426 or k141_848_183 or k141_848_49 or (k141_246_39 and k141_848_49) | -
MLDCP1App: Murein L,D-carboxypeptidase (murein5px4p) (periplasm) | H2O + Two disacharide linked murein units, pentapeptide crosslinked tetrapeptide (A2pm->D-ala) (middle of chain) => D-Alanyl-D-alanine + Two disacharide linked murein units, tripeptide crosslinked tetrapeptide (A2pm->D-ala) (middle of chain) | periplasm | 3.4.17.13 | - | -